Pathway: Degradation of aromatic compounds - Bacillus cereus ATCC 10987
KEGG pathway bca01220
Organism: Bacillus cereus ATCC 10987 (Prokaryotes > Bacteria > Bacilli > Bacillus)
Derived from the reference map by orthology, which does not show that the pathway is active here.
Class: Pathway map

Catechol meta-cleavage, catechol => acetyl-CoA / 4-methylcatechol => propanoyl-CoA (module M00569, complete in this genome)
1) Catechol => 2-Hydroxymuconate semialdehyde. Catechol + Oxygen <=> 2-Hydroxymuconate semialdehyde (R00816, EC 1.13.11.2). Catalysed by catechol 2,3-dioxygenase: BCE_3544, BCE_4441.
2) 2-Hydroxymuconate semialdehyde => 2-Hydroxymuconate. 2-Hydroxymuconate semialdehyde + NAD+ + H2O <=> 2-Hydroxymuconate + NADH + H+ (R02762, EC 1.2.1.85). Catalysed by aminomuconate-semialdehyde/2-hydroxymuconate-6-semialdehyde dehydrogenase: BCE_2154.
3) 2-Hydroxymuconate <=> gamma-Oxalocrotonate (R03966, EC 5.3.2.6). Catalysed by 4-oxalocrotonate tautomerase: BCE_2159, BCE_5507.
4) gamma-Oxalocrotonate => 2-Hydroxy-2,4-pentadienoate. gamma-Oxalocrotonate <=> 2-Hydroxy-2,4-pentadienoate + CO2 (R02602, EC 4.1.1.77). Catalysed by 2-oxo-3-hexenedioate decarboxylase: BCE_2158.
5) 2-Hydroxy-2,4-pentadienoate => 4-Hydroxy-2-oxopentanoate. 2-Hydroxy-2,4-pentadienoate + H2O <=> 4-Hydroxy-2-oxopentanoate (R02601, EC 4.2.1.80). Catalysed by 2-keto-4-pentenoate hydratase: BCE_2155.
6) 4-Hydroxy-2-oxopentanoate => Pyruvate + Acetaldehyde. Acetaldehyde + Pyruvate <=> 4-Hydroxy-2-oxopentanoate (R00750, EC 4.1.3.39). Catalysed by 4-hydroxy 2-oxovalerate aldolase: BCE_2157.
7) Acetaldehyde => Acetyl-CoA. Acetaldehyde + CoA + NAD+ <=> Acetyl-CoA + NADH + H+ (R00228, EC 1.2.1.10). Catalysed by acetaldehyde dehydrogenase / alcohol dehydrogenase: BCE_4453; acetaldehyde dehydrogenase: BCE_2156.
8) New starting compound: 4-Methylcatechol => 2-Hydroxy-5-methyl-cis,cis-muconic semialdehyde. 4-Methylcatechol + Oxygen <=> 2-Hydroxy-5-methyl-cis,cis-muconic semialdehyde (R05295, EC 1.13.11.2). Catalysed by catechol 2,3-dioxygenase: BCE_3544, BCE_4441.
9) 2-Hydroxy-5-methyl-cis,cis-muconic semialdehyde => 2-Hydroxy-5-methyl-cis,cis-muconate. 2-Hydroxy-5-methyl-cis,cis-muconic semialdehyde + NAD+ + H2O <=> 2-Hydroxy-5-methyl-cis,cis-muconate + NADH + H+ (R05353, EC 1.2.1.85). Catalysed by aminomuconate-semialdehyde/2-hydroxymuconate-6-semialdehyde dehydrogenase: BCE_2154.
10) 2-Hydroxy-5-methyl-cis,cis-muconate <=> 2-Oxo-5-methyl-cis-muconate (R05389, EC 5.3.2.6). Catalysed by 4-oxalocrotonate tautomerase: BCE_2159, BCE_5507.
11) 2-Oxo-5-methyl-cis-muconate => 2-Hydroxy-cis-hex-2,4-dienoate. 2-Oxo-5-methyl-cis-muconate <=> 2-Hydroxy-cis-hex-2,4-dienoate + CO2 (R05374, EC 4.1.1.77). Catalysed by 2-oxo-3-hexenedioate decarboxylase: BCE_2158.
12) 2-Hydroxy-cis-hex-2,4-dienoate => 4-Hydroxy-2-oxohexanoic acid. Reaction R05864. No gene is listed for this step.
13) 4-Hydroxy-2-oxohexanoic acid => Pyruvate + Propanal. Reaction R05298. No gene is listed for this step.
14) Propanal => Propanoyl-CoA. Reaction R09097. No gene is listed for this step.

Further reactions
- 2-Carboxy-2,5-dihydro-5-oxofuran-2-acetate => 2-Oxo-2,3-dihydrofuran-5-acetate. 2-Carboxy-2,5-dihydro-5-oxofuran-2-acetate <=> 2-Oxo-2,3-dihydrofuran-5-acetate + CO2 (R03470, EC 4.1.1.44). Catalysed by 4-carboxymuconolactone decarboxylase: BCE_2018.
- 2,3-Dihydroxytoluene => 2-Hydroxy-6-keto-2,4-heptadienoate. 2,3-Dihydroxytoluene + Oxygen <=> 2-Hydroxy-6-keto-2,4-heptadienoate (R04089, EC 1.13.11.2). Catalysed by catechol 2,3-dioxygenase: BCE_3544, BCE_4441.
- 4-Hydroxyphenylacetate => 3,4-Dihydroxyphenylacetate. 4-Hydroxyphenylacetate + Oxygen + NADH + H+ <=> 3,4-Dihydroxyphenylacetate + NAD+ + H2O (R02698, EC 1.14.14.9). Catalysed by 4-hydroxyphenylacetate 3-monooxygenase: BCE_2601; anthranilate 3-monooxygenase (FAD) / 4-hydroxyphenylacetate 3-monooxygenase: BCE_2148.
- 3-Vinylcatechol => 2-Hydroxy-6-oxoocta-2,4,7-trienoate. 3-Vinylcatechol + Oxygen <=> 2-Hydroxy-6-oxoocta-2,4,7-trienoate (R05404, EC 1.13.11.2). Catalysed by catechol 2,3-dioxygenase: BCE_3544, BCE_4441.
- 1-Hydroxymethylnaphthalene => 1-Naphthaldehyde. 1-Hydroxymethylnaphthalene + NAD+ <=> 1-Naphthaldehyde + NADH + H+ (R06917, EC 1.1.1.1). Catalysed by S-(hydroxymethyl)glutathione dehydrogenase / alcohol dehydrogenase: adhB (BCE_3145); acetaldehyde dehydrogenase / alcohol dehydrogenase: BCE_4453; alcohol dehydrogenase, propanol-preferring: BCE_2296.
- (2-Naphthyl)methanol => 2-Naphthaldehyde. (2-Naphthyl)methanol + NAD+ <=> 2-Naphthaldehyde + NADH + H+ (R06927, EC 1.1.1.1). Catalysed by S-(hydroxymethyl)glutathione dehydrogenase / alcohol dehydrogenase: adhB; acetaldehyde dehydrogenase / alcohol dehydrogenase: BCE_4453; alcohol dehydrogenase, propanol-preferring: BCE_2296.

Modules complete in this genome
- Catechol meta-cleavage, catechol => acetyl-CoA / 4-methylcatechol => propanoyl-CoA (M00569)
